Fatty acid metabolism - Gluconobacter oxydans 621H
KEGG pathway gox01212
Organism: Gluconobacter oxydans 621H (Prokaryotes > Bacteria > Alphaproteobacteria > Gluconobacter)
Derived from the reference map by orthology, which does not show that the pathway is active here.
Class: Pathway map

[Fatty acid biosynthesis, elongation (module M00083, complete in this genome)]
Step 1: Acetyl-[acyl-carrier protein] + Malonyl-[acyl-carrier protein] => Acetoacetyl-[acp]. Acetyl-[acyl-carrier protein] + Malonyl-[acyl-carrier protein] <=> Acetoacetyl-[acp] + CO2 + Acyl-carrier protein (R04355, EC 2.3.1.179, 2.3.1.41). Catalysed by 3-oxoacyl-[acyl-carrier-protein] synthase I: GOX1396; 3-oxoacyl-[acyl-carrier-protein] synthase II: GOX2042.
Step 2: Acetoacetyl-[acp] => (3R)-3-Hydroxybutanoyl-[acyl-carrier protein]. (3R)-3-Hydroxybutanoyl-[acyl-carrier protein] + NADP+ <=> Acetoacetyl-[acp] + NADPH + H+ (R04533, EC 1.1.1.100). Catalysed by 3-oxoacyl-[acyl-carrier protein] reductase: GOX0525, GOX1399, GOX2040.
Step 3: (3R)-3-Hydroxybutanoyl-[acyl-carrier protein] => But-2-enoyl-[acyl-carrier protein]. (3R)-3-Hydroxybutanoyl-[acyl-carrier protein] <=> But-2-enoyl-[acyl-carrier protein] + H2O (R04428, EC 4.2.1.59). Catalysed by 3-hydroxyacyl-[acyl-carrier-protein] dehydratase: GOX1821.
Step 4: But-2-enoyl-[acyl-carrier protein] => Butyryl-[acp]. Butyryl-[acp] + NAD+ <=> But-2-enoyl-[acyl-carrier protein] + NADH + H+ (R04429, EC 1.3.1.9). Catalysed by enoyl-[acyl-carrier protein] reductase I: GOX1990; enoyl-[acyl-carrier protein] reductase II: GOX0036. Alternatively: Butyryl-[acp] + NADP+ <=> But-2-enoyl-[acyl-carrier protein] + NADPH + H+ (R04430, EC 1.3.1.10). Catalysed by enoyl-[acyl-carrier protein] reductase I: GOX1990.
Step 5: Butyryl-[acp] + Malonyl-[acyl-carrier protein] => 3-Oxohexanoyl-[acp]. Butyryl-[acp] + Malonyl-[acyl-carrier protein] <=> 3-Oxohexanoyl-[acp] + CO2 + Acyl-carrier protein (R04952, EC 2.3.1.179, 2.3.1.41). Catalysed by 3-oxoacyl-[acyl-carrier-protein] synthase I: GOX1396; 3-oxoacyl-[acyl-carrier-protein] synthase II: GOX2042.
Step 6: 3-Oxohexanoyl-[acp] => (3R)-3-Hydroxyhexanoyl-[acyl-carrier protein]. (3R)-3-Hydroxyhexanoyl-[acyl-carrier protein] + NADP+ <=> 3-Oxohexanoyl-[acp] + NADPH + H+ (R04953, EC 1.1.1.100). Catalysed by 3-oxoacyl-[acyl-carrier protein] reductase: GOX0525, GOX1399, GOX2040.
Step 7: (3R)-3-Hydroxyhexanoyl-[acyl-carrier protein] => trans-Hex-2-enoyl-[acp]. (3R)-3-Hydroxyhexanoyl-[acyl-carrier protein] <=> trans-Hex-2-enoyl-[acp] + H2O (R04954, EC 4.2.1.59). Catalysed by 3-hydroxyacyl-[acyl-carrier-protein] dehydratase: GOX1821.
Step 8: trans-Hex-2-enoyl-[acp] => Hexanoyl-[acp]. Hexanoyl-[acp] + NAD+ <=> trans-Hex-2-enoyl-[acp] + NADH + H+ (R04955, EC 1.3.1.9). Catalysed by enoyl-[acyl-carrier protein] reductase I: GOX1990; enoyl-[acyl-carrier protein] reductase II: GOX0036. Alternatively: Hexanoyl-[acp] + NADP+ <=> trans-Hex-2-enoyl-[acp] + NADPH + H+ (R04956, EC 1.3.1.10). Catalysed by enoyl-[acyl-carrier protein] reductase I: GOX1990.
Step 9: Hexanoyl-[acp] + Malonyl-[acyl-carrier protein] => 3-Oxooctanoyl-[acp]. Hexanoyl-[acp] + Malonyl-[acyl-carrier protein] <=> 3-Oxooctanoyl-[acp] + CO2 + Acyl-carrier protein (R04957, EC 2.3.1.179, 2.3.1.41). Catalysed by 3-oxoacyl-[acyl-carrier-protein] synthase I: GOX1396; 3-oxoacyl-[acyl-carrier-protein] synthase II: GOX2042.
Step 10: 3-Oxooctanoyl-[acp] => (3R)-3-Hydroxyoctanoyl-[acyl-carrier protein]. (3R)-3-Hydroxyoctanoyl-[acyl-carrier protein] + NADP+ <=> 3-Oxooctanoyl-[acp] + NADPH + H+ (R04536, EC 1.1.1.100). Catalysed by 3-oxoacyl-[acyl-carrier protein] reductase: GOX0525, GOX1399, GOX2040.
Step 11: (3R)-3-Hydroxyoctanoyl-[acyl-carrier protein] => trans-Oct-2-enoyl-[acp]. (3R)-3-Hydroxyoctanoyl-[acyl-carrier protein] <=> trans-Oct-2-enoyl-[acp] + H2O (R04537, EC 4.2.1.59). Catalysed by 3-hydroxyacyl-[acyl-carrier-protein] dehydratase: GOX1821.
Step 12: trans-Oct-2-enoyl-[acp] => Octanoyl-[acp]. Octanoyl-[acp] + NAD+ <=> trans-Oct-2-enoyl-[acp] + NADH + H+ (R04958, EC 1.3.1.9). Catalysed by enoyl-[acyl-carrier protein] reductase I: GOX1990; enoyl-[acyl-carrier protein] reductase II: GOX0036. Alternatively: Octanoyl-[acp] + NADP+ <=> trans-Oct-2-enoyl-[acp] + NADPH + H+ (R04959, EC 1.3.1.10). Catalysed by enoyl-[acyl-carrier protein] reductase I: GOX1990.
Step 13: Octanoyl-[acp] + Malonyl-[acyl-carrier protein] => 3-Oxodecanoyl-[acp]. Octanoyl-[acp] + Malonyl-[acyl-carrier protein] <=> 3-Oxodecanoyl-[acp] + CO2 + Acyl-carrier protein (R04960, EC 2.3.1.179, 2.3.1.41). Catalysed by 3-oxoacyl-[acyl-carrier-protein] synthase I: GOX1396; 3-oxoacyl-[acyl-carrier-protein] synthase II: GOX2042.
Step 14: 3-Oxodecanoyl-[acp] => (3R)-3-Hydroxydecanoyl-[acyl-carrier protein]. (3R)-3-Hydroxydecanoyl-[acyl-carrier protein] + NADP+ <=> 3-Oxodecanoyl-[acp] + NADPH (R04534, EC 1.1.1.100). Catalysed by 3-oxoacyl-[acyl-carrier protein] reductase: GOX0525, GOX1399, GOX2040.
Step 15: (3R)-3-Hydroxydecanoyl-[acyl-carrier protein] => trans-Dec-2-enoyl-[acp]. (3R)-3-Hydroxydecanoyl-[acyl-carrier protein] <=> trans-Dec-2-enoyl-[acp] + H2O (R04535, EC 4.2.1.59). Catalysed by 3-hydroxyacyl-[acyl-carrier-protein] dehydratase: GOX1821.
Step 16: trans-Dec-2-enoyl-[acp] => Decanoyl-[acp]. Decanoyl-[acp] + NAD+ <=> trans-Dec-2-enoyl-[acp] + NADH + H+ (R04961, EC 1.3.1.9). Catalysed by enoyl-[acyl-carrier protein] reductase I: GOX1990; enoyl-[acyl-carrier protein] reductase II: GOX0036. Alternatively: Decanoyl-[acp] + NADP+ <=> trans-Dec-2-enoyl-[acp] + NADPH + H+ (R04962, EC 1.3.1.10). Catalysed by enoyl-[acyl-carrier protein] reductase I: GOX1990.
Step 17: Decanoyl-[acp] + Malonyl-[acyl-carrier protein] => 3-Oxododecanoyl-[acp]. Decanoyl-[acp] + Malonyl-[acyl-carrier protein] <=> 3-Oxododecanoyl-[acp] + CO2 + Acyl-carrier protein (R04963, EC 2.3.1.179, 2.3.1.41). Catalysed by 3-oxoacyl-[acyl-carrier-protein] synthase I: GOX1396; 3-oxoacyl-[acyl-carrier-protein] synthase II: GOX2042.
Step 18: 3-Oxododecanoyl-[acp] => (3R)-3-Hydroxydodecanoyl-[acyl-carrier protein]. (3R)-3-Hydroxydodecanoyl-[acyl-carrier protein] + NADP+ <=> 3-Oxododecanoyl-[acp] + NADPH + H+ (R04964, EC 1.1.1.100). Catalysed by 3-oxoacyl-[acyl-carrier protein] reductase: GOX0525, GOX1399, GOX2040.
Step 19: (3R)-3-Hydroxydodecanoyl-[acyl-carrier protein] => trans-Dodec-2-enoyl-[acp]. (3R)-3-Hydroxydodecanoyl-[acyl-carrier protein] <=> trans-Dodec-2-enoyl-[acp] + H2O (R04965, EC 4.2.1.59). Catalysed by 3-hydroxyacyl-[acyl-carrier-protein] dehydratase: GOX1821.
Step 20: trans-Dodec-2-enoyl-[acp] => Dodecanoyl-[acyl-carrier protein]. Dodecanoyl-[acyl-carrier protein] + NAD+ <=> trans-Dodec-2-enoyl-[acp] + NADH + H+ (R04724, EC 1.3.1.9). Catalysed by enoyl-[acyl-carrier protein] reductase I: GOX1990; enoyl-[acyl-carrier protein] reductase II: GOX0036. Alternatively: Dodecanoyl-[acyl-carrier protein] + NADP+ <=> trans-Dodec-2-enoyl-[acp] + NADPH + H+ (R04725, EC 1.3.1.10). Catalysed by enoyl-[acyl-carrier protein] reductase I: GOX1990.
Step 21: Dodecanoyl-[acyl-carrier protein] + Malonyl-[acyl-carrier protein] => 3-Oxotetradecanoyl-[acp]. Dodecanoyl-[acyl-carrier protein] + Malonyl-[acyl-carrier protein] <=> 3-Oxotetradecanoyl-[acp] + CO2 + Acyl-carrier protein (R04726, EC 2.3.1.179, 2.3.1.41). Catalysed by 3-oxoacyl-[acyl-carrier-protein] synthase I: GOX1396; 3-oxoacyl-[acyl-carrier-protein] synthase II: GOX2042.
Step 22: 3-Oxotetradecanoyl-[acp] => (3R)-3-Hydroxytetradecanoyl-[acyl-carrier protein]. (3R)-3-Hydroxytetradecanoyl-[acyl-carrier protein] + NADP+ <=> 3-Oxotetradecanoyl-[acp] + NADPH + H+ (R04566, EC 1.1.1.100). Catalysed by 3-oxoacyl-[acyl-carrier protein] reductase: GOX0525, GOX1399, GOX2040.
Step 23: (3R)-3-Hydroxytetradecanoyl-[acyl-carrier protein] => trans-Tetradec-2-enoyl-[acp]. (3R)-3-Hydroxytetradecanoyl-[acyl-carrier protein] <=> trans-Tetradec-2-enoyl-[acp] + H2O (R04568, EC 4.2.1.59). Catalysed by 3-hydroxyacyl-[acyl-carrier-protein] dehydratase: GOX1821.
Step 24: trans-Tetradec-2-enoyl-[acp] => Tetradecanoyl-[acp]. Tetradecanoyl-[acp] + NAD+ <=> trans-Tetradec-2-enoyl-[acp] + NADH + H+ (R04966, EC 1.3.1.9). Catalysed by enoyl-[acyl-carrier protein] reductase I: GOX1990; enoyl-[acyl-carrier protein] reductase II: GOX0036. Alternatively: Tetradecanoyl-[acp] + NADP+ <=> trans-Tetradec-2-enoyl-[acp] + NADPH + H+ (R04967, EC 1.3.1.10). Catalysed by enoyl-[acyl-carrier protein] reductase I: GOX1990.
Step 25: Tetradecanoyl-[acp] + Malonyl-[acyl-carrier protein] => 3-Oxohexadecanoyl-[acp]. Tetradecanoyl-[acp] + Malonyl-[acyl-carrier protein] <=> 3-Oxohexadecanoyl-[acp] + CO2 + Acyl-carrier protein (R04968, EC 2.3.1.179, 2.3.1.41). Catalysed by 3-oxoacyl-[acyl-carrier-protein] synthase I: GOX1396; 3-oxoacyl-[acyl-carrier-protein] synthase II: GOX2042.
Step 26: 3-Oxohexadecanoyl-[acp] => (3R)-3-Hydroxypalmitoyl-[acyl-carrier protein]. (3R)-3-Hydroxypalmitoyl-[acyl-carrier protein] + NADP+ <=> 3-Oxohexadecanoyl-[acp] + NADPH + H+ (R04543, EC 1.1.1.100). Catalysed by 3-oxoacyl-[acyl-carrier protein] reductase: GOX0525, GOX1399, GOX2040.
Step 27: (3R)-3-Hydroxypalmitoyl-[acyl-carrier protein] => trans-Hexadec-2-enoyl-[acp]. (3R)-3-Hydroxypalmitoyl-[acyl-carrier protein] <=> trans-Hexadec-2-enoyl-[acp] + H2O (R04544, EC 4.2.1.59). Catalysed by 3-hydroxyacyl-[acyl-carrier-protein] dehydratase: GOX1821.
Step 28: trans-Hexadec-2-enoyl-[acp] => Hexadecanoyl-[acp]. Hexadecanoyl-[acp] + NAD+ <=> trans-Hexadec-2-enoyl-[acp] + NADH + H+ (R04969, EC 1.3.1.9). Catalysed by enoyl-[acyl-carrier protein] reductase I: GOX1990; enoyl-[acyl-carrier protein] reductase II: GOX0036. Alternatively: Hexadecanoyl-[acp] + NADP+ <=> trans-Hexadec-2-enoyl-[acp] + NADPH + H+ (R04970, EC 1.3.1.10). Catalysed by enoyl-[acyl-carrier protein] reductase I: GOX1990.

[Fatty acid biosynthesis, initiation (module M00082, complete in this genome)]
Step 1: Acetyl-CoA => Malonyl-CoA. ATP + Acetyl-CoA + HCO3- <=> ADP + Orthophosphate + Malonyl-CoA (R00742, EC 6.4.1.2). Catalysed by acetyl-CoA carboxylase, biotin carboxylase subunit: GOX0213, GOX0435; acetyl-CoA carboxylase carboxyl transferase subunit alpha: GOX1791; acetyl-CoA carboxylase carboxyl transferase subunit beta: GOX1204; acetyl-CoA carboxylase biotin carboxyl carrier protein: GOX0212, GOX0436.
Step 2: Malonyl-CoA => Malonyl-[acyl-carrier protein]. Malonyl-CoA + Acyl-carrier protein <=> CoA + Malonyl-[acyl-carrier protein] (R01626, EC 2.3.1.39). Catalysed by [acyl-carrier-protein] S-malonyltransferase: GOX2039.
Step 3: From the substrate of step 1: Acetyl-CoA => Acetyl-[acyl-carrier protein]. Reaction R01624. No gene is listed for this step.
Step 4: Acetyl-[acyl-carrier protein] + Malonyl-[acyl-carrier protein] => Acetoacetyl-[acp]. Reaction R04355 (GOX1396, GOX2042), as in step 1 of module M00083.
  Alternative to steps 3-4: Acetyl-CoA + Malonyl-[acyl-carrier protein] => Acetoacetyl-[acp]. Acetyl-CoA + Malonyl-[acyl-carrier protein] <=> Acetoacetyl-[acp] + CoA + CO2 (R10707, EC 2.3.1.180). Catalysed by 3-oxoacyl-[acyl-carrier-protein] synthase III: GOX0115.

[Further reactions]
  Hexadecanoyl-[acp] => 3-Oxostearoyl-[acp]. Hexadecanoyl-[acp] + Malonyl-[acyl-carrier protein] <=> 3-Oxostearoyl-[acp] + Acyl-carrier protein + CO2 (R07762, EC 2.3.1.179, 2.3.1.41). Catalysed by 3-oxoacyl-[acyl-carrier-protein] synthase I: GOX1396; 3-oxoacyl-[acyl-carrier-protein] synthase II: GOX2042.
  3-Oxostearoyl-[acp] => (3R)-3-Hydroxyoctadecanoyl-[acyl-carrier protein]. 3-Oxostearoyl-[acp] + NADPH + H+ <=> (3R)-3-Hydroxyoctadecanoyl-[acyl-carrier protein] + NADP+ (R07763, EC 1.1.1.100). Catalysed by 3-oxoacyl-[acyl-carrier protein] reductase: GOX0525, GOX1399, GOX2040.
  (3R)-3-Hydroxyoctadecanoyl-[acyl-carrier protein] => (2E)-Octadecenoyl-[acp]. (3R)-3-Hydroxyoctadecanoyl-[acyl-carrier protein] <=> (2E)-Octadecenoyl-[acp] + H2O (R07764, EC 2.3.1.-, 4.2.1.-). Catalysed by 3-hydroxyacyl-[acyl-carrier-protein] dehydratase: GOX1821.
  (2E)-Octadecenoyl-[acp] => Octadecanoyl-[acyl-carrier protein]. (2E)-Octadecenoyl-[acp] + NADH + H+ <=> Octadecanoyl-[acyl-carrier protein] + NAD+ (R07765, EC 1.3.1.9). Catalysed by enoyl-[acyl-carrier protein] reductase I: GOX1990; enoyl-[acyl-carrier protein] reductase II: GOX0036.

[Modules complete in this genome]
  Fatty acid biosynthesis, initiation (M00082)
  Fatty acid biosynthesis, elongation (M00083)
